Xenobiotics metabolism in Bacteroides vulgatus CL09T03C04
Subsystem of AGORA2 Bacteroides vulgatus CL09T03C04, a genome-scale metabolic model of Bacteroides vulgatus CL09T03C04, version 2.01. It holds 42 reactions and 29 genes.

reaction | equation | compartment | EC | gene rule | PMID
AIZLCS: 5-Amino-4-imidazole carboxylate synthase | 5-Aminoimidazole + CO2 <-> 4-Amino-5-imidazolecarboxylic acid + H+ | cytosol | - | WP_005848642.1 | -
APOR: alcophosphamide:NAD+ oxidoreductase | Aldophosphamide + H+ + NADH <-> Alcophosphamide + NAD+ | cytosol | - | WP_005853699.1 or HMPREF1058_RS09135 or WP_005844938.1 | -
CBZALDDH: 2-carboxybenzaldehyde dehydrogenase | H2O + NAD+ + o-Formylbenzoic acid <-> 2 H+ + NADH + Phthalate | cytosol | - | HMPREF1058_RS00210 or WP_005853694.1 | -
HOHDNTH: 2-Hydroxy-6-oxo-6-(2-carboxyphenyl)-hexa-2,4-dienoate hydrolase | 2-Hydroxy-6-oxo-6-(2-carboxyphenyl)-hexa-2,4-dienoate + H2O <-> H+ + 2-Oxopent-4-enoate + Phthalate | cytosol | - | HMPREF1058_RS01550 | -
HOAPHDBH: 2-Hydroxy-6-oxo-(2-aminophenyl)-hexa-2,4-dienoate benzoylhydrolase | 2-Hydroxy-6-oxo-(2-aminophenyl)-hexa-2,4-dienoate + H2O <-> anthranilate + H+ + 2-Oxopent-4-enoate | cytosol | - | HMPREF1058_RS01550 | -
HOODAH: 2-Hydroxy-6-oxo-octa-2,4-dienoate acylhydrolase | 2-Hydroxy-6-oxo-octa-2,4-dienoate + H2O <-> H+ + 2-Oxopent-4-enoate + Propionate | cytosol | - | HMPREF1058_RS01550 | -
CHAOR: Cyclohexylamine:oxygen oxidoreductase (deaminating) | Cyclohexylamine + H2O + O2 -> Cyclohexanone + Hydrogen peroxide + Ammonium | cytosol | - | WP_005850030.1 or HMPREF1058_RS11085 | -
HCHACHL: (1-Hydroxycyclohexan-1-yl)acetyl-CoA cyclohexanone-lyase | (1-Hydroxycyclohexan-1-yl)acetyl-CoA <-> Acetyl-CoA + Cyclohexanone + H+ | cytosol | - | HMPREF1058_RS17335 | -
CHMSADC: 3-Carboxy-2-hydroxymuconate semialdehyde decarboxylase | 2-Hydroxymuconate semialdehyde + CO2 <-> 3-Carboxy-2-hydroxymuconate semialdehyde + H+ | cytosol | - | WP_005848642.1 | -
CLPMC: Bis(4-chlorophenyl)methane carboxylase | Bis(4-chlorophenyl)methane + CO2 <-> Bis(4-chlorophenyl)acetate + H+ | cytosol | - | WP_005848642.1 | -
CLPOR: cis-3-Chloro-2-propene-1-ol:NAD+ oxidoreductase | cis-3-Chloro-2-propene-1-ol + NAD+ <-> cis-3-Chloroallyl aldehyde + H+ + NADH | cytosol | - | WP_005853699.1 or WP_005844938.1 or HMPREF1058_RS09135 | -
CMZNH: Cyromazine hydrolase | Cyclopropylmelamine + H2O + H+ <-> N-Cyclopropylammeline + Ammonium | cytosol | - | HMPREF1058_RS17155 | -
CPAMLNH: N-Cyclopropylammeline Hydrolase | N-Cyclopropylammeline + H2O + H+ <-> N-Cyclopropylammelide + Ammonium | cytosol | - | HMPREF1058_RS17155 | -
CPALDH: N-Cyclopropylammelide Hydrolase | N-Cyclopropylammelide + H2O + H+ <-> Cyanuric acid + Cyclopropylamine | cytosol | - | HMPREF1058_RS17155 | -
DCMTHCL: Dichloromethane chloride-lyase (chloride-hydrolysing) | Dichloromethane + H2O <-> 2 Hydrochloric Acid + formaldehyde | cytosol | - | WP_005845492.1 | -
FALDOR: formaldehyde:NAD+ oxidoreductase (mycothiol-formylating) | formaldehyde + Mycothiol + NAD+ <-> H+ + NADH + S-Formylmycothiol | cytosol | - | WP_005853694.1 or HMPREF1058_RS00210 | -
DHFUAH: 5,6-dihydro-5-fluorouracil amidohydrolase | 5,6-Dihydro-5-fluorouracil + H2O <-> alpha-Fluoro-beta-ureidopropionic acid + H+ | cytosol | - | HMPREF1058_RS04210 | -
DOFCAH: 5-deoxy-5-fluorocytidine aminohydrolase | 5-Deoxy-5-fluorocytidine + H2O + H+ <-> 5-Deoxy-5-fluorouridine + Ammonium | cytosol | - | HMPREF1058_RS15075 | -
FDOUPT: ATP:5-fluorodeoxyuridine 5-phosphotransferase | 5-Fluorodeoxyuridine + ATP <-> 5-Fluorodeoxyuridine monophosphate + ADP | cytosol | - | WP_005840188.1 | -
FUMNPRT: 5-fluorouridine monophosphate:diphosphate phospho-alpha-D-ribosyl-transferase | 5-Fluorouracil + H+ + 5-Phospho-alpha-D-ribose 1-diphosphate <-> 5-Fluorouridine monophosphate + Diphosphate | cytosol | - | WP_032947425.1 or WP_005841679.1 or HMPREF1058_RS06880 or HMPREF1058_RS04675 or WP_005851442.1 | -
GEMPPT: ATP:guanidinoethyyl-methyl-phosphate phosphotransferase | ATP + Guanidinoethyl methyl phosphate <-> ADP + H+ + N-Phosphoguanidinoethyl methyl phosphate | cytosol | - | HMPREF1058_RS02340 | -
HIPDC: 2-Hydroxyisophthalate Decarboxylase | H+ + 2-Hydroxy-1,3-benzenedicarboxylic acid <-> CO2 + Salicylic acid, o-Hydroxybenzoic acid | cytosol | - | WP_005848642.1 | -
HMR_7038: Trichloroethanol:NAD+ Oxidoreductase | Chloral Hydrate + H+ + NADH -> Trichloroethanol + H2O + NAD+ | cytosol | 1.1.1.1 | WP_005853699.1 or WP_005844938.1 or HMPREF1058_RS09135 | -
HMSALDOR: 4-Hydroxymethylsalicylaldehyde: NAD+ Oxidoreductase | 2-Hydroxy-4-hydroxymethyl-benzaldehyde + H2O + NAD+ <-> 4-Hydroxymethylsalicylate + 2 H+ + NADH | cytosol | - | HMPREF1058_RS00210 or WP_005853694.1 | -
HNALDOR: 1-Hydroxy-2-naphthaldehyde: NAD+ Oxidoreductase | 1-Hydroxy-2-naphthaldehyde + H2O + NAD+ <-> 1-Hydroxy-2-naphthoate + 2 H+ + NADH | cytosol | - | WP_005853694.1 or HMPREF1058_RS00210 | -
HPTHOOR: 4-hydroxy-5-phenyltetrahydro-1,3-oxazin-2-one:NAD+ oxidoreductase | 4-Hydroxy-5-phenyltetrahydro-1,3-oxazin-2-one + NAD+ <-> 5-Phenyl-1,3-oxazinane-2,4-dione + H+ + NADH | cytosol | - | WP_005844938.1 or HMPREF1058_RS09135 or WP_005853699.1 | -
IPOCHCCOAH: 4-Isopropenyl-2-oxy-cyclohexanecarboxyl-CoA Hydrolase | 4-Isopropenyl-2-ketocyclohexane-1-carboxyl-CoA + H2O <-> 3-Isopropenylpimelyl-CoA + H+ | cytosol | - | HMPREF1058_RS01550 | -
MDOCPPT: ATP:5-methyldeoxycytidine-5-phosphate phosphotransferase | ATP + Deoxy-5-methylcytidylate <-> 5-Methyldeoxycytidine diphosphate + ADP | cytosol | - | WP_005849115.1 | -
MSALDOR: 3-Methylsalicylaldehyde: NAD+ Oxidoreductase | H2O + 2-Hydroxy-3-methylbenzaldehyde + NAD+ <-> 3-Methylsalicylate + 2 H+ + NADH | cytosol | - | HMPREF1058_RS00210 or WP_005853694.1 | -
NPTHALDOR: 1-Naphthaldehyde: NAD+ Oxidoreductase | 1-Naphthaldehyde + H2O + NAD+ <-> alpha-Naphthoic acid + 2 H+ + NADH | cytosol | - | WP_005853694.1 or HMPREF1058_RS00210 | -
NPTHLTOR: 2-Naphthaldehyde: NAD+ Oxidoreductase | 2-Naphthaldehyde + H2O + NAD+ <-> beta-Naphthoic acid + 2 H+ + NADH | cytosol | - | WP_005853694.1 or HMPREF1058_RS00210 | -
OCHCCOAH: 6-oxocyclohex-1-ene-1-carbonyl-CoA hydrolase (decyclizing) | 6-Ketoxycyclohex-1-ene-1-carboxyl-CoA + 2 H2O <-> 3-Hydroxypimelyl-CoA + H+ | cytosol | - | HMPREF1058_RS01550 | -
OHTCOTH: 6-Oxo-2-hydroxy-7-(4-chlorophenyl)-3,8,8-trichloroocta-2E,4E,7E-trienoate hydrolase | 6-Oxo-2-hydroxy-7-(4-chlorophenyl)-3,8,8-trichloroocta-2E,4E,7E- trienoate + H2O <-> 2-(4-Chlorophenyl)-3,3-dichloropropenoate + H+ + 2-Hydroxy-3-chloropenta-2,4-dienoate | cytosol | - | HMPREF1058_RS01550 | -
PCNH: Penicillin hydrolase | H2O + Penicillin <-> H+ + Penicilloic acid | cytosol | - | HMPREF1058_RS04210 | -
PNCLNH: Penicillin G Hydrolase | H2O + Penicillin G -> Benzylpenicilloic acid + H+ | cytosol | - | HMPREF1058_RS04210 | -
POXNH: Paraoxon Hydrolase | H2O + Paraoxon <-> 4-nitrophenolate + Diethylphosphoric acid + H+ | cytosol | - | HMPREF1058_RS18725 or WP_005846853.1 | -
PTHNH: Parathion Hydrolase | H2O + Parathion <-> 4-nitrophenolate + Diethylthiophosphoric acid + H+ | cytosol | - | WP_005846853.1 or HMPREF1058_RS18725 | -
PPDMCOR: 2-phenyl-1,3-propanediol monocarbamate:NAD+ oxidoreductase | 2-Phenyl-1,3-propanediol monocarbamate + NAD+ <-> 3-Carbamoyl-2-phenylpropionaldehyde + H+ + NADH | cytosol | - | HMPREF1058_RS09135 or WP_005844938.1 or WP_005853699.1 | -
TALLH: Triacetolactone lactonohydrolase | H2O + Triacetate lactone <-> Triacetate | cytosol | - | HMPREF1058_RS12140 | -
TCLPOR: trans-3-Chloro-2-propene-1-ol:NAD+ oxidoreductase | NAD+ + trans-3-Chloro-2-propene-1-ol <-> H+ + NADH + trans-3-Chloroallyl aldehyde | cytosol | - | HMPREF1058_RS09135 or WP_005844938.1 or WP_005853699.1 | -
TIMNPOR: 6-thioinosine 5-monophosphate:NAD+ oxidoreductase | 6-Thioinosine 5-monophosphate + H2O + NAD+ <-> 6-Thioxanthine 5-monophosphate + H+ + NADH | cytosol | - | WP_005840208.1 | -
VMCNPT: ATP:viomycin O-phosphotransferase | ATP + Viomycin <-> ADP + H+ + O-Phosphoviomycin | cytosol | - | HMPREF1058_RS17880 or WP_005845866.1 or WP_005848000.1 | -